HL_60_TB_Zielinski_2017_core (PhysiCelldFBA/dfba_sbml_models): Purine and Pyrimidine Biosynthesis
Organism: Homo sapiens
14 reactions and 12 genes.
The model file names no subsystems; reactions are grouped by the subsystem or pathway that their identifiers have in BiGG, VMH, KEGG or MetaCyc, so a group may be only a fragment of its pathway.

- L-Aspartate + GTP + IMP => N6-(1,2-Dicarboxyethyl)-AMP + GDP + 2 H+ + Phosphate in the cytosol. adenylosuccinate synthase (EC 6.3.4.4), encoded by ADSS2 or ADSS1 or ADSS1.
- 10-Formyltetrahydrofolate + 5-Amino-1-(5-Phospho-D-ribosyl)imidazole-4-carboxamide <=> 5-Formamido-1-(5-phospho-D-ribosyl)imidazole-4-carboxamide + 5,6,7,8-Tetrahydrofolate in the cytosol. phosphoribosylaminoimidazolecarboxamide formyltransferase (EC 2.1.2.3), encoded by ATIC.
- H2O + IMP <=> 5-Formamido-1-(5-phospho-D-ribosyl)imidazole-4-carboxamide in the cytosol. IMP cyclohydrolase (EC 2.1.2.3, 3.5.4.10), encoded by ATIC.
- 10-Formyltetrahydrofolate + N1-(5-Phospho-D-ribosyl)glycinamide <=> N2-Formyl-N1-(5-phospho-D-ribosyl)glycinamide + H+ + 5,6,7,8-Tetrahydrofolate in the cytosol. phosphoribosylglycinamide formyltransferase (EC 2.1.2.2), encoded by GART or GART.
- ATP + N2-Formyl-N1-(5-phospho-D-ribosyl)glycinamide + L-Glutamine + H2O => ADP + 2-(Formamido)-N1-(5-phospho-D-ribosyl)acetamidine + L-Glutamate + H+ + Phosphate in the cytosol. phosphoribosylformylglycinamidine synthase (EC 6.3.5.3), encoded by PFAS.
- ATP + 2-(Formamido)-N1-(5-phospho-D-ribosyl)acetamidine => ADP + 5-amino-1-(5-phospho-D-ribosyl)imidazole + 2 H+ + Phosphate in the cytosol. phosphoribosylaminoimidazole synthase (EC 6.3.3.1), encoded by GART or GART.
- ATP + L-Glutamine + H2O + UTP => ADP + CTP + L-Glutamate + 2 H+ + Phosphate in the cytosol. CTP synthase (glutamine) (EC 6.3.4.2), encoded by CTPS2 or CTPS2.
- (S)-Dihydroorotate + H2O <=> N-Carbamoyl-L-aspartate + H+ in the cytosol. dihydroorotase (EC 3.5.2.3), encoded by CAD.
- H2O + IMP + NAD+ => H+ + NADH + Xanthosine 5'-phosphate in the cytosol. IMP dehydrogenase (EC 1.1.1.205), encoded by IMPDH1 or IMPDH1 or IMPDH2.
- ATP + L-Glutamine + H2O + Xanthosine 5'-phosphate => AMP + L-Glutamate + GMP + 2 H+ + Diphosphate in the cytosol. GMP synthase (EC 6.3.5.2), encoded by GMPS.
- H+ + Orotidine 5'-phosphate => CO2 + UMP in the cytosol. orotidine-5'-phosphate decarboxylase (EC 4.1.1.23), encoded by UMPS.
- Orotidine 5'-phosphate + Diphosphate <=> Orotate + 5-Phospho-alpha-D-ribose 1-diphosphate in the cytosol. orotate phosphoribosyltransferase (EC 2.4.2.10), encoded by UMPS.
- L-Glutamine + H2O + 5-Phospho-alpha-D-ribose 1-diphosphate => L-Glutamate + Diphosphate + 5-Phospho-beta-D-ribosylamine in the cytosol. glutamine phosphoribosyldiphosphate amidotransferase (EC 2.4.2.14), encoded by PPAT.
- ATP + Glycine + 5-Phospho-beta-D-ribosylamine <=> ADP + N1-(5-Phospho-D-ribosyl)glycinamide + H+ + Phosphate in the cytosol. phosphoribosylglycinamide synthase (EC 6.3.4.13), encoded by GART or GART.